NAD metabolism in Bacillus subtilis subsp spizizenii TU B 10
Subsystem of AGORA2 Bacillus subtilis subsp spizizenii TU B 10, a genome-scale metabolic model of Bacillus subtilis subsp spizizenii TU B 10, version 2.01. It holds 15 reactions and 13 genes.

- L-aspartate + H2O + O2 -> Hydrogen peroxide + Ammonium + Oxaloacetate in the cytosol. L-aspartate oxidase (EC 1.4.3.16), encoded by nadB.
- L-aspartate + Fumarate -> H+ + Iminoaspartate + Succinate in the cytosol. L-aspartate oxidase (EC 1.4.3.16), no gene assigned.
- Dihydroxyacetone phosphate + Iminoaspartate -> 2 H2O + phosphate + quinolinate(2-) in the cytosol. quinolinate synthase (EC 4.1.99.-), encoded by nadA.
- 2 H+ + 5-Phospho-alpha-D-ribose 1-diphosphate + quinolinate(2-) -> CO2 + Nicotinate D-ribonucleotide + Diphosphate in the cytosol. Nicotinate-Nucleotide Diphosphorylase (Carboxylating) (EC 2.4.2.19), encoded by nadC.
- ATP + H+ + Nicotinate D-ribonucleotide -> Deamino-NAD+ + Diphosphate in the cytosol. Nicotinate-Nucleotide Adenylyltransferase (EC 2.7.7.1, 2.7.7.18), encoded by GYO_RS35095.
- ATP + Deamino-NAD+ + Ammonium -> AMP + H+ + NAD+ + Diphosphate in the cytosol. NAD synthase (nh3) (EC 6.3.1.5, 6.3.5.1), encoded by nadE.
- 5,6-Dimethylbenzimidazole + Nicotinate D-ribonucleotide -> N1-(5-Phospho-alpha-D-ribosyl)-5,6-dimethylbenzimidazole + H+ + Nicotinate in the cytosol. Nicotinate-nucleotide dimethylbenzimidazole phosphoribosyltransferase (EC 2.4.2.21), no gene assigned.
- H+ + Nicotinate + 5-Phospho-alpha-D-ribose 1-diphosphate -> Nicotinate D-ribonucleotide + Diphosphate in the cytosol. NAPRTase (EC 2.4.2.11), encoded by GYO_RS38080.
- H2O + Nicotinate D-ribonucleotide -> Nicotinate D-ribonucleoside + phosphate in the cytosol. Nicotinate D-Ribonucleotide Phosphohydrolase (EC 3.1.3.-, 3.1.3.5), encoded by GYO_RS26635 or yhcR.
- H+ + Nicotinate + alpha-D-Ribose 1-phosphate <-> Nicotinate D-ribonucleoside + phosphate in the cytosol. nucleotide phosphatase (EC 2.4.2.1), encoded by GYO_RS33905 or deoD or GYO_RS23410.
- L-aspartate + O2 -> Hydrogen peroxide + H+ + Iminoaspartate in the cytosol. L-aspartate oxidase (EC 1.4.3.16), encoded by nadB.
- ATP + NAD+ -> ADP + H+ + NADP+ in the cytosol. NAD Kinase (EC 2.7.1.23), encoded by GYO_RS28650.
- dTTP + NAD+ -> dTDP + H+ + NADP+ in the cytosol. NAD kinase (dTTP) (EC 2.7.1.23), encoded by GYO_RS28650.
- phosphate + N-Ribosylnicotinamide <-> H+ + Nicotinamide + alpha-D-Ribose 1-phosphate in the cytosol. Purine-Nucleoside Phosphorylase (EC 2.4.2.-, 2.4.2.1), encoded by (GYO_RS23410 or GYO_RS33905 or deoD) or GYO_RS33905.
- H2O + Nicotinamide -> Nicotinate + Ammonium in the cytosol. nicotinamidase (EC 3.5.1.19), encoded by GYO_RS38085.